Mergem of iYO844 translated to bigg (mergem v1.1.0) (felipeg210303/B.-subtilis-FBA): Nucleotides
Organism: Bacillus subtilis subsp. subtilis str. 168
4 reactions and 6 genes.
The model file names no subsystems; reactions are grouped by the subsystem or pathway that their identifiers have in BiGG, VMH, KEGG or MetaCyc, so a group may be only a fragment of its pathway.

1. Nucleoside-diphosphate kinase (ATP:UDP), EC 2.7.4.6
   ATP + UDP <=> ADP + UTP  (cytosol)
   Genes: ndk
   Rhea 25101, 25098; KEGG R00156; MetaNetX MNXR101935

2. Sulfate adenylyltransferase, EC 2.7.7.4
   ATP + H+ + Sulfate <=> Adenosine 5'-phosphosulfate + Diphosphate  (cytosol)
   Genes: sat
   Rhea 18135, 18134; KEGG R00529; MetaNetX MNXR104240

3. Thioredoxin reductase (NADPH), EC 1.8.1.9, 1.6.4.5
   H+ + NADPH + Oxidized thioredoxin => NADP+ + Reduced thioredoxin  (cytosol)
   Genes: trxB or trxBB or ffoR
   KEGG R02016; MetaNetX MNXR104766

4. 5'-nucleotidase (AMP), EC 3.1.3.5
   AMP + H2O => Adenosine + Phosphate  (cytosol)
   Genes: yfkN
   Rhea 29376, 29378; KEGG R00183; MetaNetX MNXR102037